One subsystem of Mycoplasma_genitalium_G-37_SEED_model (yw595/SEED), a genome-scale metabolic model of Mycoplasmoides genitalium: 4 reactions and 4 genes.
The model file names no subsystems; reactions are grouped by the subsystem or pathway that their identifiers have in BiGG, VMH, KEGG or MetaCyc, so a group may be only a fragment of its pathway.

1. ATP:glycerol 3-phosphotransferase, EC 2.7.1.30
   ATP + Glycerol <=> ADP + Glycerol-3-phosphate  (cytosol)
   Genes: peg.38

2. sn-Glycero-3-phosphocholine glycerophosphohydrolase, EC 3.1.4.46
   H2O + Glycerophosphocholine <=> Glycerol-3-phosphate + Choline  (cytosol)
   Genes: (peg.302) or (peg.401)

3. sn-Glycerol-3-phosphate:(acceptor) 2-oxidoreductase, EC 1.1.99.5
   FAD + Glycerol-3-phosphate <=> Glycerone-phosphate + FADH2  (cytosol)
   Genes: peg.39

4. sn-Glycero-3-phosphoethanolamine glycerophosphohydrolase, EC 3.1.4.46
   H2O + Glycerophosphoethanolamine <=> Glycerol-3-phosphate + Aminoethanol  (cytosol)
   Genes: (peg.302) or (peg.401)

Genes: peg.38, peg.302, peg.401, peg.39

Subsystem: Glycerol and Glycerol-3-phosphate Uptake and Utilization